Alternate Carbon and Nitrogen source, Dipeptide Metabolism in an organism or community that the file does not name
Subsystem of NL_bin_34_pep (JianfengLiu1/Biohydrogen_GEMs_iMeta), a genome-scale metabolic model of an organism or community that the file does not name. It holds 14 reactions and 1 gene.
The model file names no subsystems; reactions are grouped by the subsystem or pathway that their identifiers have in BiGG, VMH, KEGG or MetaCyc, so a group may be only a fragment of its pathway.

1. 1 Pyrroline 2 carboxylate cyclation (1P2CBXLCYCL)
   5-Amino-2-oxopentanoate <-> 1-Pyrroline-2-carboxylate + H2O + H+  (cytosol)
   Genes: none (spontaneous)

2. Aminopeptidase  Ala His (AMPTASEAH)
   L alaninylhistidine + H2O -> L-Alanine + L-Histidine  (cytosol)
   Genes: NL_bin_34_GM000967

3. Aminopeptidase  Ala Leu (AMPTASEAL)
   L alaninylleucine + H2O -> L-Alanine + L-Leucine  (cytosol)
   Genes: NL_bin_34_GM000967

4. Hydrolysis of Leucylleucine in the small intestine for cellular uptake (LEULEULAPc), EC 3.4.13
   H2O + Leucylleucine <-> 2 L-Leucine  (cytosol)
   Genes: NL_bin_34_GM000967

5. Aminopeptidase  Ala Thr (AMPTASEAT)
   L alaninylthreonine + H2O -> L-Alanine + L-Threonine  (cytosol)
   Genes: NL_bin_34_GM000967

6. Aminopeptidase  Ala Trp (AMPTASEATRP)
   L alaninyltryptophan + H2O -> L-Alanine + L-Tryptophan  (cytosol)
   Genes: NL_bin_34_GM000967

7. Aminopeptidase  Gly Gln (AMPTASEGGLN)
   L glycinylglutamine + H2O -> L-Glutamine + Glycine  (cytosol)
   Genes: NL_bin_34_GM000967

8. Aminopeptidase  Gly Glu (AMPTASEGGLU)
   L glycinylglutamate + H2O -> L-Glutamate + Glycine  (cytosol)
   Genes: NL_bin_34_GM000967

9. Aminopeptidase  Gly Met (AMPTASEGM)
   L Glycinylmethionine + H2O -> Glycine + L-Methionine  (cytosol)
   Genes: NL_bin_34_GM000967

10. Aminopeptidase  Gly Ser (AMPTASEGS)
   L glycinylserine + H2O -> Glycine + L-Serine  (cytosol)
   Genes: NL_bin_34_GM000967

11. Aminopeptidase  His Gly (AMPTASEHG)
   H2O + L histidinylglycine -> Glycine + L-Histidine  (cytosol)
   Genes: NL_bin_34_GM000967

12. Aminopeptidase  His His (AMPTASEHH)
   H2O + L histidinylhistidine -> 2 L-Histidine  (cytosol)
   Genes: NL_bin_34_GM000967

13. Hydrolysis of glycylycine for uptake (GLYGLYCNc)
   Glycylglycine + H2O -> 2 Glycine  (cytosol)
   Genes: NL_bin_34_GM000967

14. Hydrolysis of glycylphenylalanine (GLYPHEHYc), EC 3.4.11.2
   Glycylphenylalanine + H2O -> Glycine + L-Phenylalanine  (cytosol)
   Genes: NL_bin_34_GM000967